Lactobacillus rhamnosus strain IBL027 (Tjmoutinho/Lactobacillus): genome-scale metabolic model of Lacticaseibacillus rhamnosus
File 47715.311.xml in the GitHub repository Tjmoutinho/Lactobacillus.

The model has 1115 reactions, 1163 metabolites and 625 genes. Metabolites by compartment: cytosol 1058, extracellular 105.
The model file names no subsystems; reactions are grouped by the subsystem or pathway that their identifiers have in BiGG, VMH, KEGG or MetaCyc, so a group may be only a fragment of its pathway.

Subsystems (reactions, genes):
- Reactions with no subsystem: 297, 232
- Transport: 111, 103
- Exchange and demand reactions: 106, 0
- Purine metabolism: 52, 45
- Pyrimidine metabolism: 45, 42
- Glycolysis / Gluconeogenesis: 23, 32
- Glycine, serine and threonine metabolism: 20, 23
- Pentose phosphate pathway: 18, 26
- Pentose and glucuronate interconversions: 17, 18
- Galactose metabolism: 15, 26
- Histidine metabolism: 15, 16
- Amino sugar and nucleotide sugar metabolism: 15, 17
- Porphyrin and chlorophyll metabolism: 14, 3
- Starch and sucrose metabolism: 12, 12
- Arginine and proline metabolism: 12, 8
- Alanine, aspartate and glutamate metabolism: 12, 15
- Fatty acid biosynthesis: 12, 7
- One carbon pool by folate: 11, 7
- Pantothenate and CoA biosynthesis: 10, 6
- Glycerophospholipid metabolism: 10, 9
- Pyruvate metabolism: 10, 19
- Fructose and mannose metabolism: 10, 20
- Nicotinate and nicotinamide metabolism: 10, 10
- Terpenoid backbone biosynthesis: 9, 10
- Cysteine and methionine metabolism: 9, 12
- Lysine biosynthesis: 8, 6
- Propanoate metabolism: 8, 11
- Glyoxylate and dicarboxylate metabolism: 8, 10
- Peptidoglycan biosynthesis: 7, 5
- Thiamine metabolism: 7, 8
- Naphthalene degradation: 7, 3
- Ubiquinone and other terpenoid-quinone biosynthesis: 7, 6
- Primary bile acid biosynthesis: 6, 2
- Vitamin B6 metabolism: 6, 4
- Phenylalanine, tyrosine and tryptophan biosynthesis: 6, 7
- Fatty acid elongation: 6, 1
- Inositol phosphate metabolism: 6, 7
- Anthocyanin biosynthesis: 6, 1
- Glutathione metabolism: 5, 6
- Streptomycin biosynthesis: 5, 6
- Sphingolipid metabolism: 4, 4
- Atrazine degradation: 4, 2
- Retinol metabolism: 4, 3
- Valine, leucine and isoleucine degradation: 4, 2
- Folate biosynthesis: 4, 2
- Tryptophan metabolism: 4, 3
- Methane metabolism: 3, 7
- Phenylalanine metabolism: 3, 6
- Citrate cycle (TCA cycle): 3, 2
- Glycerolipid metabolism: 3, 5
- Taurine and hypotaurine metabolism: 3, 4
- Geraniol degradation: 3, 1
- Riboflavin metabolism: 3, 2
- Carbon fixation in photosynthetic organisms: 3, 6
- Chloroalkane and chloroalkene degradation: 3, 3
- Drug metabolism - cytochrome P450: 3, 2
- Butanoate metabolism: 3, 3
- D-Glutamine and D-glutamate metabolism: 3, 3
- Limonene and pinene degradation: 2, 1
- glycerol-3-phosphate to cytochrome bo oxidase electron transfer: 2, 1
- beta-Alanine metabolism: 2, 3
- Fatty Acid Degradation: 2, 3
- Steroid biosynthesis: 2, 1
- Arachidonic acid metabolism: 2, 1
- Ether lipid metabolism: 2, 1
- Ascorbate and aldarate metabolism: 2, 3
- Polycyclic aromatic hydrocarbon degradation: 2, 1
- Lysine degradation: 2, 1
- D-Alanine metabolism: 2, 2
- Carotenoid biosynthesis: 2, 2
- Glycosphingolipid biosynthesis - ganglio series: 2, 3
- Benzoate degradation: 2, 2
- long-chain fatty acid activation: 2, 1
- Drug metabolism - other enzymes: 2, 2
- Tyrosine metabolism: 2, 4
- superpathway of chorismate metabolism: 2, 0
- glycine betaine biosynthesis IV (from glycine): 2, 0
- S-adenosyl-L-methionine cycle I: 1, 1
- superpathway of purines degradation in plants: 1, 1
- superpathway of (Kdo)2-lipid A biosynthesis: 1, 1
- (aminomethyl)phosphonate degradation: 1, 1
- Phosphonate and phosphinate metabolism: 1, 1
- 2-deoxy-D-glucose 6-phosphate degradation: 1, 1
- pyruvate fermentation to opines: 1, 1
- fructan biosynthesis: 1, 3
- glycerol degradation I: 1, 2
- citrate lyase activation: 1, 1
- Clavulanic acid biosynthesis: 1, 1
- Aminobenzoate degradation: 1, 1
- Synthesis and degradation of ketone bodies: 1, 1
- Lipoic acid metabolism: 1, 1
- succinoglycan biosynthesis: 1, 1
- Selenocompound metabolism: 1, 2
- Flavone and flavonol biosynthesis: 1, 1
- rubber biosynthesis: 1, 1
- Nitrogen metabolism: 1, 1
- sophoraflavanone G biosynthesis: 1, 1
- glycerol degradation V: 1, 3
- heterolactic fermentation: 1, 2
- ATP biosynthesis: 1, 5
- Lipopolysaccharide biosynthesis: 1, 1
- superpathway of methylglyoxal degradation: 1, 2
- aerobic respiration I (cytochrome c): 1, 1
- dibenzothiophene desulfurization: 1, 2
- lactose degradation II: 1, 2
- Cyanoamino acid metabolism: 1, 1
- ophiobolin F biosynthesis: 1, 3
- Metabolism of xenobiotics by cytochrome P450: 1, 2
- vicianin bioactivation: 1, 2
- L-lysine biosynthesis V: 1, 1
- superpathway of cytosolic glycolysis (plants), pyruvate dehydrogenase and TCA cycle: 1, 1
- Styrene degradation: 1, 1
- C5-Branched dibasic acid metabolism: 1, 1
- sedoheptulose bisphosphate bypass: 1, 2
- pentose phosphate pathway (oxidative branch) I: 1, 1
- 2'-deoxymugineic acid phytosiderophore biosynthesis: 1, 1
- superpathway of pentose and pentitol degradation: 1, 1
- poly(ribitol phosphate) wall teichoic acid biosynthesis I (B. subtilis): 1, 0
- L-leucine degradation I: 1, 0
- enterobacterial common antigen biosynthesis: 1, 0
- L-isoleucine degradation I: 1, 0

Biomass reaction GramPositiveBiomass auto biomass: 41.2914 ATP + 0.00793966 NAD + 0.00793966 NADP + 0.00793966 CoA + 0.00793966 FAD + 0.00793966 Pyridoxal phosphate + 0.00793966 S-Adenosyl-L-methionine + 0.261005 L-Glutamate + 0.00793966 Heme + 0.00793966 Mn2+ + 0.409331 Glycine + 0.00793966 Zn2+ + 0.267561 L-Alanine + 0.0424026 GTP + 0.323695 L-Lysine + 0.148326 L-Aspartate + 0.00793966 GSH + 0.00793966 Sulfate + 0.193398 L-Arginine + 0.0261242 CTP + 0.261005 L-Glutamine + 0.216753 L-Serine + 0.00793966 TPP + 0.00793966 Cu2+ + 0.113498 L-Methionine + 0.0282247 UTP + 0.00793966 Ca2+ + 0.0544956 L-Tryptophan + 0.176189 L-Phenylalanine + 41.257 H+ + 0.11104 L-Tyrosine + 0.056954 L-Cysteine + 0.00793966 Tetrahydrofolate + 0.00793966 Cl- + 0.34746 L-Leucine + 0.0143052 dATP + 0.00793966 Putrescine + 0.0819482 L-Histidine + 0.161028 L-Proline + 0.148326 L-Asparagine + 0.00793966 Co2+ + 0.307716 L-Valine + 0.186842 L-Threonine + 0.00793966 Calomide + 0.00793966 10-Formyltetrahydrofolate + 0.00793966 K+ + 0.00793966 Riboflavin + 0.0125691 dGTP + 0.00793966 Mg + 0.00793966 Spermidine + 0.270429 L-Isoleucine + 0.00793966 5-Methyltetrahydrofolate + 0.0125691 dCTP + 0.0143052 TTP + 0.00793966 Siroheme + 0.00180606 Bactoprenyl diphosphate + 0.00793966 Fe2+ + 0.00793966 fe3 + 0.00180606 tcam + 0.00793966 ACP + 0.00793966 2-Demethylmenaquinone 8 + 0.00793966 Menaquinone 8 + 0.00858713 phosphatidylethanolamine dioctadecanoyl + 0.00858713 Phosphatidylglycerol dioctadecanoyl + 0.00793966 Ubiquinone-8 + 0.00180606 Peptidoglycan polymer (n subunits) + 0.00180606 glycerol teichoic acid (n=45), linked, unsubstituted + 0.00180606 glycerol teichoic acid (n=45), linked, D-ala substituted + 0.00180606 glycerol teichoic acid (n=45), linked, glucose substituted + 0.00858713 Diisoheptadecanoylphosphatidylethanolamine + 0.00858713 Dianteisoheptadecanoylphosphatidylethanolamine + 0.00858713 Diisoheptadecanoylphosphatidylglycerol + 0.00858713 Dianteisoheptadecanoylphosphatidylglycerol + 0.00180606 Stearoyllipoteichoic acid (n=24), linked, unsubstituted + 0.00180606 Isoheptadecanoyllipoteichoic acid (n=24), linked, unsubstituted + 0.00180606 Anteisoheptadecanoyllipoteichoic acid (n=24), linked, unsubstituted + 0.00180606 Stearoyllipoteichoic acid (n=24), linked, glucose substituted + 0.00180606 Isoheptadecanoyllipoteichoic acid (n=24), linked, glucose substituted + 0.00180606 Anteisoheptadecanoyllipoteichoic acid (n=24), linked, glucose substituted + 0.00180606 Stearoyllipoteichoic acid (n=24), linked, N-acetyl-D-glucosamine + 0.00180606 Isoheptadecanoyllipoteichoic acid (n=24), linked, N-acetyl-D-glucosamine + 0.00180606 Anteisoheptadecanoyllipoteichoic acid (n=24), linked, N-acetyl-D-glucosamine + 0.00180606 Stearoyllipoteichoic acid (n=24), linked, D-alanine substituted + 0.00180606 Isoheptadecanoyllipoteichoic acid (n=24), linked, D-alanine substituted + 0.00180606 Anteisoheptadecanoyllipoteichoic acid (n=24), linked, D-alanine substituted + 0.00858713 Stearoylcardiolipin (B. subtilis) + 0.00858713 Isoheptadecanoylcardiolipin (B. subtilis) + 0.00858713 Anteisoheptadecanoylcardiolipin (B. subtilis) + Protein biosynthesis + DNA replication + RNA transcription => 45.354 H2O + 41.257 ADP + 41.2491 Phosphate + 0.184895 PPi + 0.00793966 Dimethylbenzimidazole + 0.00793966 Cobinamide + Biomass + 0.00793966 apo-ACP + 0.00722423 Peptidoglycan polymer (n-1 subunits)